A KEGG organism pathway
Organism: Candidatus Paracaedimonas acanthamoebae (Prokaryotes > Bacteria > Alphaproteobacteria > Paracaedimonas)
Genes are placed on KEGG's reference pathway by orthology. The organism may not use every step.

Reaction sequence 1
Step 1: Oxaloacetate + Acetyl-CoA => Citrate. Citrate + CoA <=> Acetyl-CoA + H2O + Oxaloacetate (R00351, EC 2.3.3.1). Catalysed by citrate synthase: gltA (IM40_05480).
Step 2: Citrate => Isocitrate. Citrate <=> cis-Aconitate + H2O (R01325, EC 4.2.1.3). Catalysed by aconitate hydratase A / 2-methylisocitrate dehydratase: IM40_07660. Then: Isocitrate <=> cis-Aconitate + H2O (R01900, EC 4.2.1.3). Catalysed by aconitate hydratase A / 2-methylisocitrate dehydratase: IM40_07660. Alternatively: Citrate <=> Isocitrate (R01324, EC 4.2.1.3). Catalysed by aconitate hydratase A / 2-methylisocitrate dehydratase: IM40_07660.
Step 3: Isocitrate => 2-Oxoglutarate. Isocitrate + NADP+ <=> Oxalosuccinate + NADPH + H+ (R01899, EC 1.1.1.42). Catalysed by isocitrate dehydrogenase: IM40_01815. Then: Oxalosuccinate <=> 2-Oxoglutarate + CO2 (R00268, EC 1.1.1.42). Catalysed by isocitrate dehydrogenase: IM40_01815. Alternatively: Isocitrate + NADP+ <=> 2-Oxoglutarate + CO2 + NADPH + H+ (R00267, EC 1.1.1.42). Catalysed by isocitrate dehydrogenase: IM40_01815.

Further reactions
L-Aspartate => 4-Phospho-L-aspartate. ATP + L-Aspartate <=> ADP + 4-Phospho-L-aspartate (R00480, EC 2.7.2.4). Catalysed by aspartate kinase: IM40_07170.
4-Phospho-L-aspartate => L-Aspartate 4-semialdehyde. L-Aspartate 4-semialdehyde + Orthophosphate + NADP+ <=> 4-Phospho-L-aspartate + NADPH + H+ (R02291, EC 1.2.1.11). Catalysed by aspartate-semialdehyde dehydrogenase: IM40_07520.
Links 2-Oxoglutarate + L-Phenylalanine and L-Glutamate + Phenylpyruvate. L-Phenylalanine + 2-Oxoglutarate <=> Phenylpyruvate + L-Glutamate (R00694, EC 2.6.1.1). Catalysed by aspartate aminotransferase: IM40_08660.
Links 2-Oxoglutarate + L-Tyrosine and L-Glutamate + 3-(4-Hydroxyphenyl)pyruvate. L-Tyrosine + 2-Oxoglutarate <=> 3-(4-Hydroxyphenyl)pyruvate + L-Glutamate (R00734, EC 2.6.1.1). Catalysed by aspartate aminotransferase: IM40_08660.
2-Oxoglutarate => Succinyl-CoA. 2-Oxoglutarate + CoA + NAD+ <=> Succinyl-CoA + CO2 + NADH + H+ (R08549, EC 1.2.1.105). Catalysed by 2-oxoglutarate dehydrogenase E1 component: sucA (IM40_07220); dihydrolipoyl dehydrogenase: IM40_06310, IM40_07210; 2-oxoglutarate dehydrogenase E2 component (dihydrolipoamide succinyltransferase): IM40_07215.
2-Oxoadipate => Glutaryl-CoA. 2-Oxoadipate + CoA + NAD+ <=> Glutaryl-CoA + CO2 + NADH + H+ (R01933, EC 1.2.1.-). Catalysed by dihydrolipoyl dehydrogenase: IM40_06310, IM40_07210; 2-oxoglutarate dehydrogenase E2 component (dihydrolipoamide succinyltransferase): IM40_07215.
Pyruvate => Acetyl-CoA. Pyruvate + CoA + NAD+ <=> Acetyl-CoA + CO2 + NADH + H+ (R00209, EC 1.2.1.104). Catalysed by pyruvate dehydrogenase E1 component subunit alpha: IM40_05360; dihydrolipoyl dehydrogenase: IM40_06310, IM40_07210; pyruvate dehydrogenase E2 component (dihydrolipoyllysine-residue acetyltransferase): IM40_05350.
3-Methyl-2-oxobutanoic acid => 2-Methylpropanoyl-CoA. 3-Methyl-2-oxobutanoic acid + CoA + NAD+ <=> 2-Methylpropanoyl-CoA + CO2 + NADH + H+ (R01210, EC 1.2.1.25). Catalysed by dihydrolipoyl dehydrogenase: IM40_06310, IM40_07210.
(S)-3-Methyl-2-oxopentanoic acid => (S)-2-Methylbutanoyl-CoA. (S)-3-Methyl-2-oxopentanoic acid + CoA + NAD+ <=> (S)-2-Methylbutanoyl-CoA + CO2 + NADH + H+ (R03171, EC 1.2.1.25). Catalysed by dihydrolipoyl dehydrogenase: IM40_06310, IM40_07210.
Oxaloacetate <=> L-Aspartate. L-Aspartate + 2-Oxoglutarate <=> Oxaloacetate + L-Glutamate (R00355, EC 2.6.1.1). Catalysed by aspartate aminotransferase: IM40_08660.
4-Methyl-2-oxopentanoate => 3-Methylbutanoyl-CoA. 4-Methyl-2-oxopentanoate + CoA + NAD+ <=> 3-Methylbutanoyl-CoA + CO2 + NADH + H+ (R01651, EC 1.2.1.25). Catalysed by dihydrolipoyl dehydrogenase: IM40_06310, IM40_07210.

The pathway described above: 2-Oxocarboxylic acid metabolism - Candidatus Paracaedimonas acanthamoebae
KEGG pathway caq01210
Class: Pathway map

Modules complete in this genome
Citrate cycle, first carbon oxidation, oxaloacetate => 2-oxoglutarate (M00010)
Citrate cycle, second carbon oxidation, 2-oxoglutarate => oxaloacetate (M00011)
